A KEGG organism pathway
Organism: Campylobacter lari RM16712 (Prokaryotes > Bacteria > Campylobacterota > Campylobacter)
Derived from the reference map by orthology, which does not show that the pathway is active here.

Reaction sequence 1 (genes listed for only part of it)
Step 1: GTP => 2,5-Diamino-6-(5-phospho-D-ribosylamino)pyrimidin-4(3H)-one. GTP + 4 H2O <=> Formate + 2,5-Diamino-6-(5-phospho-D-ribosylamino)pyrimidin-4(3H)-one + 2 Orthophosphate (R00425, EC 3.5.4.25). Catalysed by GTP cyclohydrolase II: ribA (UPTC16712_1132); 3,4-dihydroxy 2-butanone 4-phosphate synthase / GTP cyclohydrolase II: ribAB (UPTC16712_0610).
Step 2: 2,5-Diamino-6-(5-phospho-D-ribosylamino)pyrimidin-4(3H)-one => 5-Amino-6-(5'-phosphoribosylamino)uracil. 2,5-Diamino-6-(5-phospho-D-ribosylamino)pyrimidin-4(3H)-one + H2O <=> 5-Amino-6-(5'-phosphoribosylamino)uracil + Ammonia (R03459, EC 3.5.4.26). Catalysed by diaminohydroxyphosphoribosylaminopyrimidine deaminase / 5-amino-6-(5-phosphoribosylamino)uracil reductase: ribD (UPTC16712_0232).
Step 3: 5-Amino-6-(5'-phosphoribosylamino)uracil => 5-Amino-6-(5'-phospho-D-ribitylamino)uracil. 5-Amino-6-(5'-phospho-D-ribitylamino)uracil + NADP+ <=> 5-Amino-6-(5'-phosphoribosylamino)uracil + NADPH + H+ (R03458, EC 1.1.1.193). Catalysed by diaminohydroxyphosphoribosylaminopyrimidine deaminase / 5-amino-6-(5-phosphoribosylamino)uracil reductase: ribD.
Step 4: 5-Amino-6-(5'-phospho-D-ribitylamino)uracil => 5-Amino-6-(1-D-ribitylamino)uracil. Reaction R07280. No gene is listed for this step.
Step 5: New starting compound: D-Ribulose 5-phosphate => L-3,4-Dihydroxybutan-2-one 4-phosphate. D-Ribulose 5-phosphate <=> L-3,4-Dihydroxybutan-2-one 4-phosphate + Formate (R07281, EC 4.1.99.12). Catalysed by 3,4-dihydroxy 2-butanone 4-phosphate synthase / GTP cyclohydrolase II: ribAB.
Step 6: 5-Amino-6-(1-D-ribitylamino)uracil + L-3,4-Dihydroxybutan-2-one 4-phosphate => 6,7-Dimethyl-8-(D-ribityl)lumazine. 5-Amino-6-(1-D-ribitylamino)uracil + L-3,4-Dihydroxybutan-2-one 4-phosphate <=> 6,7-Dimethyl-8-(D-ribityl)lumazine + 2 H2O + Orthophosphate (R04457, EC 2.5.1.78). Catalysed by 6,7-dimethyl-8-ribityllumazine synthase: ribH (UPTC16712_0544).
Step 7: 6,7-Dimethyl-8-(D-ribityl)lumazine => Riboflavin. 2 6,7-Dimethyl-8-(D-ribityl)lumazine <=> Riboflavin + 5-Amino-6-(1-D-ribitylamino)uracil (R00066, EC 2.5.1.9). Catalysed by riboflavin synthase: ribE (UPTC16712_1103).
Step 8: Riboflavin => FMN. ATP + Riboflavin <=> ADP + FMN (R00549, EC 2.7.1.26). Catalysed by riboflavin kinase / FMN adenylyltransferase: ribF (UPTC16712_0686).
Step 9: FMN => FAD. ATP + FMN <=> Diphosphate + FAD (R00161, EC 2.7.7.2). Catalysed by riboflavin kinase / FMN adenylyltransferase: ribF.

Further reactions
* Dimethylallyl phosphate + Reduced FMN => Prenylated FMNH2. Dimethylallyl phosphate + Reduced FMN <=> Prenylated FMNH2 + Orthophosphate (R11225, EC 2.5.1.129). Catalysed by flavin prenyltransferase: ubiX (UPTC16712_0760).
* Prenol => Dimethylallyl phosphate. Prenol + ATP <=> Dimethylallyl phosphate + ADP (R12897, EC 2.7.1.-). Catalysed by hydroxyethylthiazole kinase: thiM (UPTC16712_1126).

Compounds on the reference map, across all species
FAD; GTP; FMN; D-Ribulose 5-phosphate; Dimethylallyl diphosphate; Riboflavin; Ribitol; Reduced riboflavin; 5-Amino-6-(5'-phosphoribosylamino)uracil; 2,5-Diamino-6-(5-phospho-D-ribosylamino)pyrimidin-4(3H)-one; FADH2; Prenol; Lumichrome; Reduced FMN; Dimethylbenzimidazole; 6,7-Dimethyl-8-(D-ribityl)lumazine; 5-Amino-6-(5'-phospho-D-ribitylamino)uracil; 5-Amino-6-(1-D-ribitylamino)uracil; 7-Hydroxy-6-methyl-8-ribityllumazine; L-3,4-Dihydroxybutan-2-one 4-phosphate; 2-Amino-5-formylamino-6-(5-phospho-D-ribosylamino)pyrimidin-4(3H)-one; 2,5-Diamino-6-(5-phospho-D-ribitylamino)pyrimidin-4(3H)-one; Dimethylallyl phosphate; Prenylated FMNH2

The pathway described above: Riboflavin metabolism - Campylobacter lari RM16712
KEGG pathway clm00740
Class: Metabolism > Metabolism of cofactors and vitamins

Related pathways
* Pentose phosphate pathway; Pentose and glucuronate interconversions; Purine metabolism; Porphyrin metabolism; Terpenoid backbone biosynthesis
